Butanoate metabolism in Staphylococcus epidermidis SK135
Subsystem of AGORA2 Staphylococcus epidermidis SK135, a genome-scale metabolic model of Staphylococcus epidermidis SK135, version 2.01. It holds 6 reactions and 11 genes.

reaction | equation | compartment | EC | gene rule | PMID
ACLDC: acetolactate decarboxylase | (S)-2-Acetolactate + H+ -> (R)-Acetoin + CO2 | cytosol | 4.1.1.5 | budA [WP_001830626.1] or HMPREF0797_RS00085 | -
ACTNDH: acetoin dehydrogenase complex | (R)-Acetoin + CoA + NAD+ <-> Acetaldehyde + Acetyl-CoA + H+ + NADH | cytosol | 2.3.1.190 | HMPREF0797_RS00740 and HMPREF0797_RS00725 and HMPREF0797_RS00735 and HMPREF0797_RS00730 | -
BTDD_RR: R R butanediol dehydrogenase | R R 2 3 Butanediol + NAD+ <-> (R)-Acetoin + H+ + NADH | cytosol | 1.1.1.4 | HMPREF0797_RS00445 | -
ACOAD1: acyl-CoA dehydrogenase (butanoyl-CoA) | crotonoyl-CoA(4-) + H+ + NADH <-> Butanoyl-CoA + NAD+ | cytosol | 1.3.8.1 | WP_010959264.1 or HMPREF0797_RS07695 | -
PHPB2i: acetoacetyl-CoA reductase reversible | Acetoacetyl-CoA + H+ + NADPH -> (S)-3-hydroxybutanoyl-CoA(4-) + NADP+ | cytosol | - | WP_002456312.1 or WP_002456312.1 | -
SBTDOX: (S,S)-Butane-2,3-diol:NAD+ oxidoreductase | (S,S)-2,3-Butanediol + NAD+ <-> (S)-Acetoin + H+ + NADH | cytosol | 1.1.1.76 | HMPREF0797_RS00985 | -

Genes: budA, HMPREF0797_RS00085, WP_010959264.1, HMPREF0797_RS07695, HMPREF0797_RS00740, HMPREF0797_RS00725, HMPREF0797_RS00735, HMPREF0797_RS00730, HMPREF0797_RS00445, WP_002456312.1, HMPREF0797_RS00985